Pathway: Tryptophan metabolism - Sphingopyxis sp. YF1
KEGG pathway spyf00380
Organism: Sphingopyxis sp. YF1 (Prokaryotes > Bacteria > Alphaproteobacteria > Sphingopyxis)
Projected from a reference pathway through KEGG orthologs, so not all of it need apply to this organism.
Class: Metabolism > Amino acid metabolism

Reactions
  L-Tryptophan => L-Formylkynurenine. L-Tryptophan + Oxygen <=> L-Formylkynurenine (R00678, EC 1.13.11.11). Catalysed by tryptophan 2,3-dioxygenase: EAO27_15310.
  3-Hydroxy-L-kynurenine => 3-Hydroxyanthranilate. 3-Hydroxy-L-kynurenine + H2O <=> 3-Hydroxyanthranilate + L-Alanine (R02668, EC 3.7.1.3). Catalysed by kynureninase: EAO27_15315.
  3-Hydroxyanthranilate => Cinnavalininate. 2 3-Hydroxyanthranilate + 4 Oxygen <=> Cinnavalininate + 2 Superoxide + 2 Hydrogen peroxide + 2 H+ (R02670, EC 1.11.1.21). Catalysed by catalase-peroxidase: katG (EAO27_02825).
  Indole-3-acetaldehyde => Indole-3-acetate. Indole-3-acetaldehyde + NAD+ + H2O <=> Indole-3-acetate + NADH + H+ (R02678, EC 1.2.1.3). Catalysed by aldehyde dehydrogenase (NAD+): EAO27_09260, EAO27_09425, EAO27_13075, EAO27_15325.
  (Indol-3-yl)acetamide => Indole-3-acetate. (Indol-3-yl)acetamide + H2O <=> Indole-3-acetate + Ammonia (R03096, EC 3.5.1.4). Catalysed by amidase: EAO27_12150.
  L-Formylkynurenine => Formylanthranilate. L-Formylkynurenine + H2O <=> Formylanthranilate + L-Alanine (R03936, EC 3.7.1.3). Catalysed by kynureninase: EAO27_15315.
  L-Kynurenine => Anthranilate. L-Kynurenine + H2O <=> Anthranilate + L-Alanine (R00987, EC 3.7.1.3). Catalysed by kynureninase: EAO27_15315.
  2-Oxoadipate => Glutaryl-CoA. 2-Oxoadipate + CoA + NAD+ <=> Glutaryl-CoA + CO2 + NADH + H+ (R01933, EC 1.2.1.-). Catalysed by dihydrolipoyl dehydrogenase: lpdA (EAO27_02285), lpdA (EAO27_09645); 2-oxoglutarate dehydrogenase E2 component (dihydrolipoamide succinyltransferase): odhB (EAO27_02270).
  Glutaryl-CoA => Crotonoyl-CoA. Glutaryl-CoA + Electron-transferring flavoprotein <=> Crotonoyl-CoA + Reduced electron-transferring flavoprotein + CO2 (R02488, EC 1.3.8.6). Catalysed by glutaryl-CoA dehydrogenase: EAO27_13895, EAO27_18130.
  Crotonoyl-CoA => (S)-3-Hydroxybutanoyl-CoA. (S)-3-Hydroxybutanoyl-CoA <=> Crotonoyl-CoA + H2O (R03026, EC 4.2.1.17). Catalysed by enoyl-CoA hydratase: EAO27_18930.
  Acetoacetyl-CoA => Acetyl-CoA. 2 Acetyl-CoA <=> CoA + Acetoacetyl-CoA (R00238, EC 2.3.1.9). Catalysed by acetyl-CoA C-acetyltransferase: EAO27_02890, EAO27_02900, EAO27_04595, EAO27_04600, EAO27_05890, EAO27_09585, EAO27_14675.
  5-Hydroxyindoleacetaldehyde => 5-Hydroxyindoleacetate. 5-Hydroxyindoleacetaldehyde + NAD+ + H2O <=> 5-Hydroxyindoleacetate + H+ + NADH (R04903, EC 1.2.1.3). Catalysed by aldehyde dehydrogenase (NAD+): EAO27_09260, EAO27_09425, EAO27_13075, EAO27_15325.
